One subsystem of Gut microbiome atlas model msp_0396, a genome-scale metabolic model of Adlercreutzia equolifaciens (metagenomic species pangenome msp_0396): 5 reactions.
The model file names no subsystems; reactions are grouped by the subsystem or pathway that their identifiers have in BiGG, VMH, KEGG or MetaCyc, so a group may be only a fragment of its pathway.

1. 4-hydroxybenzoate,NADPH:oxygen oxidoreductase (1-hydroxylating,, EC 1.14.13.64
   NADPH + O2 + 2 H+ + 4-Hydroxybenzoate → H2O + NADP + CO2 + Quinol  (cytosol)

2. (S)-3-Hydroxybutanoyl-CoA:NADP+ oxidoreductase, EC 1.1.1.157
   NADPH + H+ + Acetoacetyl-CoA → NADP + (S)-3-Hydroxybutyryl-CoA  (cytosol)

3. Glutaconyl-1-CoA carboxy-lyase, EC 4.1.1.70
   H+ + Glutaconyl-1-CoA → CO2 + Crotonyl-CoA  (cytosol)

4. 4-Carboxymuconolactone carboxy-lyase, EC 4.1.1.44
   H+ + 4-Carboxymuconolactone ⇌ CO2 + 3-oxoadipate-enol-lactone  (cytosol)

5. 4-Carboxymethylbut-3-en-4-olide enol-lactonohydrolase, EC 3.1.1.24
   H2O + 3-oxoadipate-enol-lactone → H+ + 3-Oxoadipate  (cytosol)

Subsystem: Benzoate degradation